Biosynthesis of type II polyketide products in Halopiger xanaduensis (strain DSM 18323 / JCM 14033 / SH-6)
Subsystem of Path2Models BMID000000141626, a genome-scale metabolic model of Halopiger xanaduensis (strain DSM 18323 / JCM 14033 / SH-6). It holds 1 reaction and 1 gene.
The model assigns no subsystems; reactions are grouped by the KEGG pathway of their KEGG reaction, so a group may be only a fragment of its pathway. Arrows are two-way because the pipeline did not curate directions.

- 2 H(+) + NADH(2-) + flavin mononucleotide <=> FMNH2 + NAD(+) in the intracellular. FMNH2:NAD+ oxidoreductase (EC 1.5.1.-, 1.5.1.29, 1.5.1.39, 1.5.1.41, 1.5.1.42), encoded by MetaCyc_GIXL_794_MONOMER.